One subsystem of target_model_Cluster22_nrps (kaist-sbml/gem), a genome-scale metabolic model of an organism or community that the file does not name: 194 reactions and 17 genes (part 2 of 2).

reaction | equation | compartment | EC | gene rule | PMID
Phosphatidate phosphatase (iso-C14:0) | 1,2-diisotetradecanoyl-sn-glycerol 3-phosphate + H2O -> 1,2-Diacyl-sn-glycerol (diisotetradecanoyl, iso-C14:0) + Phosphate | cytoplasm | - | - | -
Triacylglycerol synthase (iso-C14:0) | 1,2-Diacyl-sn-glycerol (diisotetradecanoyl, iso-C14:0) + Isomyristoyl-ACP (iso-C14:0ACP) -> acyl carrier protein + Triacylglycerol (triisotetradecanoyl, iso-C14:0) | cytoplasm | - | - | -
acylphosphatase (iso-C14:0) | Isotetradecanoyl-phosphate (iso-C14:0) + H2O -> 2 H+ + Phosphate + Isotetradecanoate (iso-C14:0) | cytoplasm | - | SAP1_RS13885 | -
acyl-(acyl carrier protein):phosphate acyltransferase (iso-C15:0) | Phosphate + Isopentadecanoyl-ACP (iso-C15:0ACP) + H+ -> acyl carrier protein + Isopentadecanoyl-phosphate (iso-C15:0) | cytoplasm | - | - | -
acyl-phosphate:glycerol-3-phosphate acyltransferase (iso-C15:0) | Isopentadecanoyl-phosphate (iso-C15:0) + Glycerol 3-phosphate -> Phosphate + H+ + 1-isopentadecanoyl-sn-glycerol 3-phosphate | cytoplasm | - | - | -
1-pentadecanoyl-sn-glycerol 3-phosphate O-acyltransferase (iso-C15:0) | Isopentadecanoyl-ACP (iso-C15:0ACP) + 1-isopentadecanoyl-sn-glycerol 3-phosphate -> acyl carrier protein + 1,2-diisopentadecanoyl-sn-glycerol 3-phosphate | cytoplasm | - | SAP1_RS37645 or SAP1_RS36620 or SAP1_RS34925 or SAP1_RS31390 or SAP1_RS33630 | -
CDP-diacylglycerol synthetase (iso-C15:0) | H+ + CTP + 1,2-diisopentadecanoyl-sn-glycerol 3-phosphate -> Diphosphate + CDP-1,2-diisopentadecanoylglycerol | cytoplasm | - | SAP1_RS13700 | -
cardiolipin synthase II (iso-C15:0) | CDP-1,2-diisopentadecanoylglycerol + Phosphatidylglycerol (diisopentadecanoyl, iso-C15:0) -> CMP + H+ + cardiolipin (isotetrapentadecanoyl, iso-C15:0) | cytoplasm | - | SAP1_RS35940 | -
Phosphatidylglycerol synthase (iso-C15:0) | CDP-1,2-diisopentadecanoylglycerol + Glycerol 3-phosphate -> Phosphatidylglycerophosphate (diisopentadecanoyl, iso-C15:0) + CMP + H+ | cytoplasm | - | SAP1_RS13105 | -
Phosphatidylinositol synthase (iso-C15:0) | myo-Inositol + CDP-1,2-diisopentadecanoylglycerol -> CMP + phosphatidylinositol (diisopentadecanoyl, iso-C15:0) + H+ | cytoplasm | - | SAP1_RS35175 | -
Phosphatidylserine syntase (iso-C15:0) | L-Serine + CDP-1,2-diisopentadecanoylglycerol -> phosphatidylserine (diisopentadecanoyl, iso-C15:0) + H+ + CMP | cytoplasm | - | SAP1_RS10135 | -
Phosphatidylserine decarboxylase (iso-C15:0) | phosphatidylserine (diisopentadecanoyl, iso-C15:0) + H+ -> phosphatidylethanolamine (diisopentadecanoyl, iso-C15:0) + CO2 | cytoplasm | - | SAP1_RS10130 | -
Phosphatidate phosphatase (iso-C15:0) | 1,2-diisopentadecanoyl-sn-glycerol 3-phosphate + H2O -> Phosphate + 1,2-Diacyl-sn-glycerol (diisopentadecanoyl, iso-C15:0) | cytoplasm | - | - | -
Triacylglycerol synthase (iso-C15:0) | 1,2-Diacyl-sn-glycerol (diisopentadecanoyl, iso-C15:0) + Isopentadecanoyl-ACP (iso-C15:0ACP) -> Triacylglycerol (triisopentadecanoyl, iso-C15:0) + acyl carrier protein | cytoplasm | - | - | -
acylphosphatase (iso-C15:0) | Isopentadecanoyl-phosphate (iso-C15:0) + H2O -> 2 H+ + Phosphate + Isopentadecanoate (iso-C15:0) | cytoplasm | - | SAP1_RS13885 | -
acyl-(acyl carrier protein):phosphate acyltransferase (iso-C16:0) | Isopalmitoyl-ACP (iso-C16:0ACP) + H+ + Phosphate -> acyl carrier protein + Isohexadecanoyl-phosphate (n-C16:0) | cytoplasm | - | - | -
acyl-phosphate:glycerol-3-phosphate acyltransferase (iso-C16:0) | Glycerol 3-phosphate + Isohexadecanoyl-phosphate (n-C16:0) -> H+ + Phosphate + 1-isohexadecanoyl-sn-glycerol 3-phosphate | cytoplasm | - | - | -
1-hexadecanoyl-sn-glycerol 3-phosphate O-acyltransferase (iso-C16:0) | Isopalmitoyl-ACP (iso-C16:0ACP) + 1-isohexadecanoyl-sn-glycerol 3-phosphate -> 1,2-diisohexadecanoyl-sn-glycerol 3-phosphate + acyl carrier protein | cytoplasm | - | SAP1_RS37645 or SAP1_RS36620 or SAP1_RS34925 or SAP1_RS31390 or SAP1_RS33630 | -
CDP-diacylglycerol synthetase (iso-C16:0) | CTP + 1,2-diisohexadecanoyl-sn-glycerol 3-phosphate + H+ -> Diphosphate + CDP-1,2-diisohexadecanoylglycerol | cytoplasm | - | SAP1_RS13700 | -
cardiolipin synthase II (iso-C16:0) | Phosphatidylglycerol (diisohexadecanoyl, iso-C16:0) + CDP-1,2-diisohexadecanoylglycerol -> CMP + H+ + cardiolipin (isotetrahexadecanoyl, iso-C16:0) | cytoplasm | - | SAP1_RS35940 | -
Phosphatidylglycerol synthase (iso-C16:0) | CDP-1,2-diisohexadecanoylglycerol + Glycerol 3-phosphate -> CMP + Phosphatidylglycerophosphate (diisohexadecanoyl, iso-C16:0) + H+ | cytoplasm | - | SAP1_RS13105 | -
Phosphatidylinositol synthase (iso-C16:0) | myo-Inositol + CDP-1,2-diisohexadecanoylglycerol -> phosphatidylinositol (diisohexadecanoyl, iso-C16:0) + H+ + CMP | cytoplasm | - | SAP1_RS35175 | -
Phosphatidylserine syntase (iso-C16:0) | CDP-1,2-diisohexadecanoylglycerol + L-Serine -> H+ + phosphatidylserine (diisohexadecanoyl, iso-C16:0) + CMP | cytoplasm | - | SAP1_RS10135 | -
Phosphatidylserine decarboxylase (iso-C16:0) | H+ + phosphatidylserine (diisohexadecanoyl, iso-C16:0) -> phosphatidylethanolamine (diisohexadecanoyl, iso-C16:0) + CO2 | cytoplasm | - | SAP1_RS10130 | -
Phosphatidate phosphatase (iso-C16:0) | 1,2-diisohexadecanoyl-sn-glycerol 3-phosphate + H2O -> Phosphate + 1,2-Diacyl-sn-glycerol (diisohexadecanoyl, iso-C16:0) | cytoplasm | - | - | -
Triacylglycerol synthase (iso-C16:0) | Isopalmitoyl-ACP (iso-C16:0ACP) + 1,2-Diacyl-sn-glycerol (diisohexadecanoyl, iso-C16:0) -> acyl carrier protein + Triacylglycerol (triisohexadecanoyl, iso-C16:0) | cytoplasm | - | - | -
acylphosphatase (iso-C16:0) | Isohexadecanoyl-phosphate (n-C16:0) + H2O -> Phosphate + Isohexadecanoate (n-C16:0) + 2 H+ | cytoplasm | - | SAP1_RS13885 | -
acyl-(acyl carrier protein):phosphate acyltransferase (iso-C17:0) | Isoheptadecanoyl-ACP (iso-C17:0ACP) + Phosphate + H+ -> acyl carrier protein + Isoheptadecanoyl-phosphate (iso-C17:0) | cytoplasm | - | - | -
acyl-phosphate:glycerol-3-phosphate acyltransferase (iso-C17:0) | Glycerol 3-phosphate + Isoheptadecanoyl-phosphate (iso-C17:0) -> Phosphate + H+ + 1-isoheptadecanoyl-sn-glycerol 3-phosphate | cytoplasm | - | - | -
1-heptadecanoyl-sn-glycerol 3-phosphate O-acyltransferase (iso-C17:0) | 1-isoheptadecanoyl-sn-glycerol 3-phosphate + Isoheptadecanoyl-ACP (iso-C17:0ACP) -> 1,2-diisoheptadecanoyl-sn-glycerol 3-phosphate + acyl carrier protein | cytoplasm | - | SAP1_RS37645 or SAP1_RS36620 or SAP1_RS34925 or SAP1_RS31390 or SAP1_RS33630 | -
CDP-diacylglycerol synthetase (iso-C17:0) | CTP + H+ + 1,2-diisoheptadecanoyl-sn-glycerol 3-phosphate -> CDP-1,2-diisoheptadecanoylglycerol + Diphosphate | cytoplasm | - | SAP1_RS13700 | -
cardiolipin synthase II (iso-C17:0) | Phosphatidylglycerol (diisoheptadecanoyl, iso-C17:0) + CDP-1,2-diisoheptadecanoylglycerol -> CMP + H+ + cardiolipin (isotetraheptadecanoyl, iso-C17:0) | cytoplasm | - | SAP1_RS35940 | -
Phosphatidylglycerol synthase (iso-C17:0) | CDP-1,2-diisoheptadecanoylglycerol + Glycerol 3-phosphate -> H+ + Phosphatidylglycerophosphate (diisoheptadecanoyl, iso-C17:0) + CMP | cytoplasm | - | SAP1_RS13105 | -
Phosphatidylinositol synthase (iso-C17:0) | myo-Inositol + CDP-1,2-diisoheptadecanoylglycerol -> phosphatidylinositol (diisoheptadecanoyl, iso-C17:0) + H+ + CMP | cytoplasm | - | SAP1_RS35175 | -
Phosphatidylserine syntase (iso-C17:0) | CDP-1,2-diisoheptadecanoylglycerol + L-Serine -> H+ + phosphatidylserine (diisoheptadecanoyl, iso-C17:0) + CMP | cytoplasm | - | SAP1_RS10135 | -
Phosphatidylserine decarboxylase (iso-C17:0) | H+ + phosphatidylserine (diisoheptadecanoyl, iso-C17:0) -> phosphatidylethanolamine (diisoheptadecanoyl, iso-C17:0) + CO2 | cytoplasm | - | SAP1_RS10130 | -
Phosphatidate phosphatase (iso-C17:0) | 1,2-diisoheptadecanoyl-sn-glycerol 3-phosphate + H2O -> 1,2-Diacyl-sn-glycerol (diisoheptadecanoyl, iso-C17:0) + Phosphate | cytoplasm | - | - | -
Triacylglycerol synthase (iso-C17:0) | 1,2-Diacyl-sn-glycerol (diisoheptadecanoyl, iso-C17:0) + Isoheptadecanoyl-ACP (iso-C17:0ACP) -> acyl carrier protein + Triacylglycerol (triisoheptadecanoyl, iso-C17:0) | cytoplasm | - | - | -
acylphosphatase (iso-C17:0) | H2O + Isoheptadecanoyl-phosphate (iso-C17:0) -> Phosphate + Isoheptadecanoate (iso-C17:0) + 2 H+ | cytoplasm | - | SAP1_RS13885 | -
1-tetradecanoyl-sn-glycerol 3-phosphate O-acyltransferase (n-C12:0) | Dodecanoyl-ACP (n-C12:0ACP) + 1-dodecanoyl-sn-glycerol 3-phosphate -> acyl carrier protein + 1,2-didodecanoyl-sn-glycerol 3-phosphate | cytoplasm | 2.3.1.51 | SAP1_RS37645 or SAP1_RS36620 or SAP1_RS34925 or SAP1_RS31390 or SAP1_RS33630 | -
CDP-diacylglycerol synthetase (n-C12:0) | H+ + 1,2-didodecanoyl-sn-glycerol 3-phosphate + CTP -> CDP-1,2-didodecanoylglycerol + Diphosphate | cytoplasm | 2.7.7.41 | SAP1_RS13700 | -
cardiolipin synthase II (n-C12:0) | CDP-1,2-didodecanoylglycerol + Phosphatidylglycerol (didodecanoyl, n-C12:0) -> CMP + H+ + cardiolipin (tetradodecanoyl, n-C12:0) | cytoplasm | - | SAP1_RS35940 | -
Phosphatidylglycerol synthase (n-C12:0) | CDP-1,2-didodecanoylglycerol + Glycerol 3-phosphate -> CMP + H+ + Phosphatidylglycerophosphate (didodecanoyl, n-C12:0) | cytoplasm | 2.7.8.5 | SAP1_RS13105 | -
Phosphatidylinositol synthase (n-C12:0) | myo-Inositol + CDP-1,2-didodecanoylglycerol -> CMP + H+ + phosphatidylinositol (didodecanoyl, n-C12:0) | cytoplasm | - | SAP1_RS35175 | -
Phosphatidylserine syntase (n-C12:0) | L-Serine + CDP-1,2-didodecanoylglycerol -> CMP + H+ + phosphatidylserine (didodecanoyl, n-C12:0) | cytoplasm | 2.7.8.8 | SAP1_RS10135 | -
Phosphatidylserine decarboxylase (n-C12:0) | H+ + phosphatidylserine (didodecanoyl, n-C12:0) -> CO2 + phosphatidylethanolamine (didodecanoyl, n-C12:0) | cytoplasm | 4.1.1.65 | SAP1_RS10130 | -
1-tetradec-7-enoyl-sn-glycerol 3-phosphate O-acyltransferase (n-C14:1) | 1-tetradec-7-enoyl-sn-glycerol 3-phosphate + cis-tetradec-7-enoyl-[acyl-carrier protein] (n-C14:1) -> acyl carrier protein + 1,2-ditetradec-7-enoyl-sn-glycerol 3-phosphate | cytoplasm | 2.3.1.51 | SAP1_RS37645 or SAP1_RS36620 or SAP1_RS34925 or SAP1_RS31390 or SAP1_RS33630 | -
CDP-diacylglycerol synthetase (n-C14:1) | CTP + H+ + 1,2-ditetradec-7-enoyl-sn-glycerol 3-phosphate -> CDP-1,2-ditetradec-7-enoylglycerol + Diphosphate | cytoplasm | 2.7.7.41 | SAP1_RS13700 | -
cardiolipin synthase II (n-C14:1) | CDP-1,2-ditetradec-7-enoylglycerol + Phosphatidylglycerol (ditetradec-7-enoyl, n-C14:1) -> CMP + H+ + cardiolipin (tetratetradec-7-enoyl, n-C14:1) | cytoplasm | - | SAP1_RS35940 | -
Phosphatidylglycerol synthase (n-C14:1) | CDP-1,2-ditetradec-7-enoylglycerol + Glycerol 3-phosphate -> CMP + Phosphatidylglycerophosphate (ditetradec-7-enoyl, n-C14:1) + H+ | cytoplasm | - | SAP1_RS13105 | -
Phosphatidylinositol synthase (n-C14:1) | myo-Inositol + CDP-1,2-ditetradec-7-enoylglycerol -> phosphatidylinositol (ditetradec-7-enoyl, n-C14:1) + H+ + CMP | cytoplasm | - | SAP1_RS35175 | -
Phosphatidylserine syntase (n-C14:1) | L-Serine + CDP-1,2-ditetradec-7-enoylglycerol -> CMP + H+ + phosphatidylserine (ditetradec-7-enoyl, n-C14:1) | cytoplasm | - | SAP1_RS10135 | -
Phosphatidylserine decarboxylase (n-C14:1) | H+ + phosphatidylserine (ditetradec-7-enoyl, n-C14:1) -> CO2 + phosphatidylethanolamine (ditetradec-7-enoyl, n-C14:1) | cytoplasm | - | SAP1_RS10130 | -
1-heptadecanoyl-sn-glycerol 3-phosphate O-acyltransferase (n-C17:0) | Heptadecanoyl-ACP (n-C17:0ACP) + 1-heptadecanoyl-sn-glycerol 3-phosphate -> 1,2-diheptadecanoyl-sn-glycerol 3-phosphate + acyl carrier protein | cytoplasm | - | SAP1_RS37645 or SAP1_RS36620 or SAP1_RS34925 or SAP1_RS31390 or SAP1_RS33630 | -
CDP-diacylglycerol synthetase (n-C17:0) | CTP + H+ + 1,2-diheptadecanoyl-sn-glycerol 3-phosphate -> Diphosphate + CDP-1,2-diheptadecanoylglycerol | cytoplasm | - | SAP1_RS13700 | -
cardiolipin synthase II (n-C17:0) | CDP-1,2-diheptadecanoylglycerol + Phosphatidylglycerol (diheptadecanoyl, n-C17:0) -> CMP + H+ + cardiolipin (tetraheptadecanoyl, n-C17:0) | cytoplasm | - | SAP1_RS35940 | -
Phosphatidylglycerol synthase (n-C17:0) | CDP-1,2-diheptadecanoylglycerol + Glycerol 3-phosphate -> CMP + H+ + Phosphatidylglycerophosphate (diheptadecanoyl, n-C17:0) | cytoplasm | - | SAP1_RS13105 | -
Phosphatidylinositol synthase (n-C17:0) | myo-Inositol + CDP-1,2-diheptadecanoylglycerol -> CMP + phosphatidylinositol (diheptadecanoyl, n-C17:0) + H+ | cytoplasm | - | SAP1_RS35175 | -
Phosphatidylserine syntase (n-C17:0) | CDP-1,2-diheptadecanoylglycerol + L-Serine -> phosphatidylserine (diheptadecanoyl, n-C17:0) + CMP + H+ | cytoplasm | - | SAP1_RS10135 | -
Phosphatidylserine decarboxylase (n-C17:0) | H+ + phosphatidylserine (diheptadecanoyl, n-C17:0) -> CO2 + phosphatidylethanolamine (diheptadecanoyl, n-C17:0) | cytoplasm | - | SAP1_RS10130 | -
1-octadecanoyl-sn-glycerol 3-phosphate O-acyltransferase (n-C18:0) | 1-octadecanoyl-sn-glycerol 3-phosphate + Octadecanoyl-ACP (n-C18:0ACP) -> acyl carrier protein + 1,2-dioctadecanoyl-sn-glycerol 3-phosphate | cytoplasm | 2.3.1.51 | SAP1_RS37645 or SAP1_RS36620 or SAP1_RS34925 or SAP1_RS31390 or SAP1_RS33630 | -
CDP-diacylglycerol synthetase (n-C18:0) | CTP + H+ + 1,2-dioctadecanoyl-sn-glycerol 3-phosphate -> CDP-1,2-dioctadecanoylglycerol + Diphosphate | cytoplasm | 2.7.7.41 | SAP1_RS13700 | -
cardiolipin synthase II (n-C18:0) | Phosphatidylglycerol (dioctadecanoyl, n-C18:0) + CDP-1,2-dioctadecanoylglycerol -> CMP + H+ + cardiolipin (tetraoctadecanoyl, n-C18:0) | cytoplasm | - | SAP1_RS35940 | -
Phosphatidylglycerol synthase (n-C18:0) | Glycerol 3-phosphate + CDP-1,2-dioctadecanoylglycerol -> CMP + Phosphatidylglycerophosphate (dioctadecanoyl, n-C18:0) + H+ | cytoplasm | 2.7.8.5 | SAP1_RS13105 | -
Phosphatidylinositol synthase (n-C18:0) | myo-Inositol + CDP-1,2-dioctadecanoylglycerol -> CMP + H+ + phosphatidylinositol (dioctadecanoyl, n-C18:0) | cytoplasm | - | SAP1_RS35175 | -
Phosphatidylserine syntase (n-C18:0) | L-Serine + CDP-1,2-dioctadecanoylglycerol -> CMP + phosphatidylserine (dioctadecanoyl, n-C18:0) + H+ | cytoplasm | 2.7.8.8 | SAP1_RS10135 | -
Phosphatidylserine decarboxylase (n-C18:0) | H+ + phosphatidylserine (dioctadecanoyl, n-C18:0) -> phosphatidylethanolamine (dioctadecanoyl, n-C18:0) + CO2 | cytoplasm | 4.1.1.65 | SAP1_RS10130 | -
1-octadec-7-enoyl-sn-glycerol 3-phosphate O-acyltransferase (n-C18:1) | 1-octadec-11-enoyl-sn-glycerol 3-phosphate + cis-octadec-11-enoyl-[acyl-carrier protein] (n-C18:1) -> acyl carrier protein + 1,2-dioctadec-11-enoyl-sn-glycerol 3-phosphate | cytoplasm | 2.3.1.51 | SAP1_RS37645 or SAP1_RS36620 or SAP1_RS34925 or SAP1_RS31390 or SAP1_RS33630 | -
CDP-diacylglycerol synthetase (n-C18:1) | CTP + H+ + 1,2-dioctadec-11-enoyl-sn-glycerol 3-phosphate -> CDP-1,2-dioctadec-11-enoylglycerol + Diphosphate | cytoplasm | 2.7.7.41 | SAP1_RS13700 | -
cardiolipin synthase II (n-C18:1) | Phosphatidylglycerol (dioctadec-11-enoyl, n-C18:1) + CDP-1,2-dioctadec-11-enoylglycerol -> CMP + cardiolipin (tetraoctadec-11-enoyl, n-C18:1) + H+ | cytoplasm | - | SAP1_RS35940 | -
Phosphatidylglycerol synthase (n-C18:1) | CDP-1,2-dioctadec-11-enoylglycerol + Glycerol 3-phosphate -> CMP + Phosphatidylglycerophosphate (dioctadec-11-enoyl, n-C18:1) + H+ | cytoplasm | 2.7.8.5 | SAP1_RS13105 | -
Phosphatidylinositol synthase (n-C18:1) | myo-Inositol + CDP-1,2-dioctadec-11-enoylglycerol -> CMP + phosphatidylinositol (dioctadec-11-enoyl, n-C18:1) + H+ | cytoplasm | - | SAP1_RS35175 | -
Phosphatidylserine syntase (n-C18:1) | L-Serine + CDP-1,2-dioctadec-11-enoylglycerol -> CMP + H+ + phosphatidylserine (dioctadec-11-enoyl, n-C18:1) | cytoplasm | 2.7.8.8 | SAP1_RS10135 | -
Phosphatidylserine decarboxylase (n-C18:1) | H+ + phosphatidylserine (dioctadec-11-enoyl, n-C18:1) -> phosphatidylethanolamine (dioctadec-11-enoyl, n-C18:1) + CO2 | cytoplasm | 4.1.1.65 | SAP1_RS10130 | -
1-octadecanoyl-sn-glycerol 3-phosphate O-acyltransferase (iso-C18:0) | 1-isooctadecanoyl-sn-glycerol 3-phosphate + Isooctadecanoyl-ACP (iso-C18:0ACP) -> acyl carrier protein + 1,2-diisooctadecanoyl-sn-glycerol 3-phosphate | cytoplasm | - | SAP1_RS37645 or SAP1_RS36620 or SAP1_RS34925 or SAP1_RS31390 or SAP1_RS33630 | -
CDP-diacylglycerol synthetase (iso-C18:0) | CTP + 1,2-diisooctadecanoyl-sn-glycerol 3-phosphate + H+ -> Diphosphate + CDP-1,2-diisooctadecanoylglycerol | cytoplasm | - | SAP1_RS13700 | -
cardiolipin synthase II (iso-C18:0) | Phosphatidylglycerol (diisooctadecanoyl, iso-C18:0) + CDP-1,2-diisooctadecanoylglycerol -> H+ + cardiolipin (isotetraoctadecanoyl, iso-C18:0) + CMP | cytoplasm | - | SAP1_RS35940 | -
Phosphatidylglycerol synthase (iso-C18:0) | Glycerol 3-phosphate + CDP-1,2-diisooctadecanoylglycerol -> CMP + Phosphatidylglycerophosphate (diisooctadecanoyl, iso-C18:0) + H+ | cytoplasm | - | SAP1_RS13105 | -
Phosphatidylinositol synthase (iso-C18:0) | myo-Inositol + CDP-1,2-diisooctadecanoylglycerol -> CMP + phosphatidylinositol (diisooctadecanoyl, iso-C18:0) + H+ | cytoplasm | - | SAP1_RS35175 | -
Phosphatidylserine syntase (iso-C18:0) | L-Serine + CDP-1,2-diisooctadecanoylglycerol -> CMP + H+ + phosphatidylserine (diisooctadecanoyl, iso-C18:0) | cytoplasm | - | SAP1_RS10135 | -
Phosphatidylserine decarboxylase (iso-C18:0) | H+ + phosphatidylserine (diisooctadecanoyl, iso-C18:0) -> phosphatidylethanolamine (diisooctadecanoyl, iso-C18:0) + CO2 | cytoplasm | - | SAP1_RS10130 | -
acylphosphatase (C12:0) | Dodecanoly-phosphate (n-C12:0) + H2O -> Phosphate + 2 H+ + Dodecanoate (n-C12:0) | cytoplasm | - | SAP1_RS13885 | -
acylphosphatase (C14:1) | Tetradecanoyl-phosphate (n-C14:1) + H2O -> tetradecenoate (n-C14:1) + 2 H+ + Phosphate | cytoplasm | - | SAP1_RS13885 | -
acylphosphatase (C17:0) | heptadecanoyl-phosphate (n-C17:0) + H2O -> 2 H+ + heptadecanoate (n-C17:0) + Phosphate | cytoplasm | - | SAP1_RS13885 | -
acylphosphatase (C18:0) | H2O + Octadecanoyl-phosphate (n-C18:0) -> Phosphate + 2 H+ + octadecanoate (n-C18:0) | cytoplasm | - | SAP1_RS13885 | -
acylphosphatase (C18:1) | H2O + Octadecanoyl-phosphate (n-C18:1) -> 2 H+ + Phosphate + octadecenoate (n-C18:1) | cytoplasm | - | SAP1_RS13885 | -
acylphosphatase (iso-C18:0) | H2O + Isooctadecanoyl-phosphate (n-C18:0) -> Phosphate + 2 H+ + Isooctadecanoate (n-C18:0) | cytoplasm | - | SAP1_RS13885 | -
Glycerophosphodiester phosphodiesterase (Glycerophosphocholine) | H2O + sn-Glycero-3-phosphocholine -> Glycerol 3-phosphate + H+ + Choline | cytoplasm | 3.1.4.2, 3.1.4.46 | SAP1_RS07955 or SAP1_RS21920 | -
Glycerophosphodiester phosphodiesterase (Glycerophosphocholine) | H2O + sn-Glycero-3-phosphocholine -> Glycerol 3-phosphate + Choline + H+ | extracellular | - | SAP1_RS34930 or SAP1_RS32355 | -
Glycerophosphodiester phosphodiesterase (Glycerophosphoethanolamine) | sn-Glycero-3-phosphoethanolamine + H2O -> H+ + Ethanolamine + Glycerol 3-phosphate | cytoplasm | 3.1.4.2, 3.1.4.46 | SAP1_RS07955 or SAP1_RS21920 | -
Glycerophosphodiester phosphodiesterase (Glycerophosphoethanolamine) | H2O + sn-Glycero-3-phosphoethanolamine -> Ethanolamine + Glycerol 3-phosphate + H+ | extracellular | - | SAP1_RS34930 or SAP1_RS32355 | -
Glycerophosphodiester phosphodiesterase (Glycerophosphoserine) | Glycerophosphoserine + H2O -> H+ + L-Serine + Glycerol 3-phosphate | cytoplasm | 3.1.4.46 | SAP1_RS07955 or SAP1_RS21920 | -
Glycerophosphodiester phosphodiesterase (Glycerophosphoserine) | H2O + Glycerophosphoserine -> H+ + Glycerol 3-phosphate + L-Serine | extracellular | - | SAP1_RS34930 or SAP1_RS32355 | -
Glycerophosphodiester phosphodiesterase (Glycerophosphoglycerol) | H2O + Glycerophosphoglycerol -> Glycerol 3-phosphate + H+ + Glycerol | cytoplasm | 3.1.4.46 | SAP1_RS07955 or SAP1_RS21920 | -
Glycerophosphodiester phosphodiesterase (Glycerophosphoglycerol) | H2O + Glycerophosphoglycerol -> Glycerol + Glycerol 3-phosphate + H+ | extracellular | - | SAP1_RS34930 or SAP1_RS32355 | -
Glycerophosphodiester phosphodiesterase (Glycerophosphoinositol) | H2O + sn-Glycero-3-phospho-1-inositol -> H+ + myo-Inositol + Glycerol 3-phosphate | cytoplasm | 3.1.4.44 | SAP1_RS07955 or SAP1_RS21920 | -
Glycerophosphodiester phosphodiesterase (Glycerophosphoinositol) | H2O + sn-Glycero-3-phospho-1-inositol -> Glycerol 3-phosphate + H+ + myo-Inositol | extracellular | - | SAP1_RS34930 or SAP1_RS32355 | -

Subsystem: Glycerophospholipid Metabolism